cis-vaccenate biosynthesis in an organism or community that the file does not name
Subsystem of SRR22360817_bin.27 (ParkinsonLab/Chicken_microbiome), a genome-scale metabolic model of an organism or community that the file does not name. It holds 22 reactions and 4 genes.

1. Butyryl-[acyl-carrier protein]:malonyl-CoA C-acyltransferase(decarboxylating, oxoacyl- and enoyl-reducing), EC 1.3.1.9
   H+ + NADH + But-2-enoyl-[acyl-carrier protein] → NAD + Butyryl-ACP  (cytosol)
   Genes: k141_149433_1_834

2. butyryl-[acyl-carrier protein]:malonyl-[acyl-carrier-protein] C-acyltransferase (decarboxylating), EC 2.3.1.179, 2.3.1.41
   H+ + Butyryl-ACP + Malonyl-acyl-carrierprotein- → CO2 + ACP + 3-Oxohexanoyl-[acp]  (cytosol)
   Genes: k141_125971_6089_7042 or k141_132989_3199_1970

3. Tetradecanoyl-[acyl-carrier protein]:malonyl-CoA C-acyltransferase(decarboxylating, oxoacyl- and enoyl-reducing), EC 1.3.1.9
   H+ + NADH + (2E)-Tetradecenoyl-[acp] → NAD + Myristoyl-ACP  (cytosol)
   Genes: k141_149433_1_834

4. Tetradecanoyl-[acyl-carrier protein]:malonyl-[acyl-carrier-protein] C-acyltransferase (decarboxylating), EC 2.3.1.179, 2.3.1.41
   H+ + Myristoyl-ACP + Malonyl-acyl-carrierprotein- → CO2 + ACP + 3-oxohexadecanoyl-acp  (cytosol)
   Genes: k141_125971_6089_7042 or k141_132989_3199_1970

5. Dodecanoyl-[acyl-carrier protein]:malonyl-CoA C-acyltransferase(decarboxylating, oxoacyl- and enoyl-reducing), EC 1.3.1.9
   H+ + NADH + (2E)-Dodecenoyl-[acp] → NAD + Dodecanoyl-ACP  (cytosol)
   Genes: k141_149433_1_834

6. dodecanoyl-[acyl-carrier-protein]:malonyl-[acyl-carrier-protein] C-acyltransferase (decarboxylating), EC 2.3.1.179, 2.3.1.41
   H+ + Dodecanoyl-ACP + Malonyl-acyl-carrierprotein- → CO2 + ACP + 3-oxotetradecanoyl-acp  (cytosol)
   Genes: k141_125971_6089_7042 or k141_132989_3199_1970

7. Dodecanoyl-[acyl-carrier-protein] hydrolase, EC 3.1.2.21
   H2O + Dodecanoyl-ACP → H+ + ACP + ddca  (cytosol)
   Genes: k141_108881_2548_4779

8. Octanoyl-[acyl-carrier protein]:malonyl-CoA C-acyltransferase(decarboxylating, oxoacyl- and enoyl-reducing), EC 1.3.1.9
   H+ + NADH + (2E)-Octenoyl-[acp] → NAD + Octanoyl-ACP  (cytosol)
   Genes: k141_149433_1_834

9. Octanoyl-[acyl-carrier protein]:malonyl-[acyl-carrier-protein] C-acyltransferase (decarboxylating), EC 2.3.1.179, 2.3.1.41
   H+ + Octanoyl-ACP + Malonyl-acyl-carrierprotein- → CO2 + 3-oxodecanoyl-acp + ACP  (cytosol)
   Genes: k141_125971_6089_7042 or k141_132989_3199_1970

10. Hexanoyl-[acyl-carrier protein]:malonyl-CoA C-acyltransferase(decarboxylating, oxoacyl- and enoyl-reducing), EC 1.3.1.9
   H+ + NADH + (2E)-Hexenoyl-[acp] → NAD + Hexanoyl-ACP  (cytosol)
   Genes: k141_149433_1_834

11. hexanoyl-[acyl-carrier protein]:malonyl-[acyl-carrier-protein] C-acyltransferase (decarboxylating), EC 2.3.1.179, 2.3.1.41
   H+ + Hexanoyl-ACP + Malonyl-acyl-carrierprotein- → CO2 + ACP + 3-oxooctanoyl-acp  (cytosol)
   Genes: k141_125971_6089_7042 or k141_132989_3199_1970

12. Decanoyl-[acyl-carrier protein]:malonyl-CoA C-acyltransferase(decarboxylating, oxoacyl- and enoyl-reducing), EC 1.3.1.9
   H+ + NADH + (2E)-Decenoyl-[acp] → NAD + Decanoyl-ACP  (cytosol)
   Genes: k141_149433_1_834

13. Decanoyl-[acyl-carrier protein]:malonyl-[acyl-carrier-protein] C-acyltransferase (decarboxylating), EC 2.3.1.179, 2.3.1.41
   H+ + Decanoyl-ACP + Malonyl-acyl-carrierprotein- → CO2 + ACP + 3-oxododecanoyl-acp  (cytosol)
   Genes: k141_125971_6089_7042 or k141_132989_3199_1970

14. Hexadecanoyl-[acyl-carrier protein]:malonyl-CoA C-acyltransferase(decarboxylating, oxoacyl- and enoyl-reducing), EC 1.3.1.9
   H+ + NADH + (2E)-Hexadecenoyl-[acp] → NAD + hexadecanoyl-acp  (cytosol)
   Genes: k141_149433_1_834

15. Acyl-[acyl-carrier-protein]:malonyl-[acyl-carrier-protein] C-acyltransferase (decarboxylating), EC 2.3.1.179, 2.3.1.41
   H+ + Malonyl-acyl-carrierprotein- + Acetyl-ACP → CO2 + ACP + Acetoacetyl-ACP  (cytosol)
   Genes: k141_125971_6089_7042 or k141_132989_3199_1970

16. acyl-[acyl-carrier-protein]:NAD+ oxidoreductase, EC 1.3.1.9
   H+ + NADH + trans-2,3-Dehydroacyl-[acyl-carrier protein] → NAD + Acyl-[acyl-carrier protein]  (cytosol)
   Genes: k141_149433_1_834

17. rxn07579, EC 1.3.1.9
   H+ + NADH + (2E)-Octadecenoyl-[acp] → NAD + Stearoyl-[acyl-carrier protein]  (cytosol)
   Genes: k141_149433_1_834

18. enoyl-[acyl-carrier-protein] reductase (NADH) (n-C12:1), EC 1.3.1.9
   H+ + NADH + trans-3-cis-5-dodecenoyl-[acyl-carrier protein] ⇌ NAD + cis-dodec-5-enoyl-[acyl-carrier protein]  (cytosol)
   Genes: k141_149433_1_834

19. enoyl-[acyl-carrier-protein] reductase (NADH) (n-C14:1), EC 1.3.1.9
   H+ + NADH + trans-3-cis-7-myristoleoyl-[acyl-carrier protein] ⇌ NAD + Tetradecenoyl-ACP  (cytosol)
   Genes: k141_149433_1_834

20. trans hexadecenoyl-[acp] reductase, EC 1.3.1.9
   H+ + NADH + (2E)-Hexadecenoyl-[acp] → NAD + Palmitoyl-ACP  (cytosol)
   Genes: k141_149433_1_834

21. enoyl-[acyl-carrier-protein] reductase (NADH) (n-C16:1), EC 1.3.1.9
   H+ + NADH + trans-3-cis-9-palmitoleoyl-[acyl-carrier protein] ⇌ NAD + Hexadecenoyl-ACP  (cytosol)
   Genes: k141_149433_1_834

22. enoyl-[acyl-carrier-protein] reductase (NADH) (n-C18:1), EC 1.3.1.9
   H+ + NADH + trans-3-cis-11-vacceoyl-[acyl-carrier protein] ⇌ NAD + Octadecenoyl-ACP  (cytosol)
   Genes: k141_149433_1_834

Genes: k141_149433_1_834, k141_125971_6089_7042, k141_132989_3199_1970, k141_108881_2548_4779